CoA synthesis in Clostridium botulinum Bf
Subsystem of AGORA 1.03 Clostridium botulinum Bf, a genome-scale metabolic model of Clostridium botulinum Bf. It holds 11 reactions and 11 genes.

reaction | equation | compartment | EC | gene rule | PMID
acyl-carrier protein synthase | apoprotein + CoA -> acyl carrier protein + H+ + adenosine 3,5-bismonophosphate(4-) | cytosol | 2.7.8.7 | ((g.1519.peg.3794)) or ((g.1519.peg.3429)) | -
2 dehydropantoate formaldehyde lyase 3 methyl 2 oxobutanoate forming | 2-Dehydropantoate <-> 3-methyl-2-oxobutanoate + formaldehyde | cytosol | - | g.1519.peg.2646 | -
3-methyl-2-oxobutanoate hydroxymethyltransferase | 3-methyl-2-oxobutanoate + H2O + 5,10-Methylenetetrahydrofolate -> 2-Dehydropantoate + 5,6,7,8-Tetrahydrofolate | cytosol | 2.1.2.11 | 445336.4.peg.71 | -
2 dehydropantoate 2 reductase | 2-Dehydropantoate + H+ + NADPH <-> NADP+ + (R)-Pantoate | cytosol | - | 445336.4.peg.1767 | -
pantothenate synthase | beta-alanine + ATP + (R)-Pantoate -> AMP + H+ + (R)-Pantothenate + Diphosphate | cytosol | 6.3.2.1 | 445336.4.peg.70 | -
Pantothenate Kinase | ATP + (R)-Pantothenate -> D-4-Phosphopantothenate + ADP + H+ | cytosol | 2.7.1.33 | 445336.4.peg.2331 | -
Phosphopantothenate-Cysteine Ligase | D-4-Phosphopantothenate + ATP + L-cysteine -> N-((R)-4-Phosphopantothenoyl)-L-cysteine + AMP + H+ + Diphosphate | cytosol | 6.3.2, 6.3.2.5 | 445336.4.peg.1352 | -
Phosphopantothenoylcysteine Decarboxylase | N-((R)-4-Phosphopantothenoyl)-L-cysteine + H+ -> CO2 + Pantetheine 4-phosphate | cytosol | 4.1.1.36 | 445336.4.peg.1352 | -
Phosphopantetheine Adenylyltransferase (Ec 2.7.7.3) | ATP + H+ + Pantetheine 4-phosphate -> Dephospho-CoA + Diphosphate | cytosol | - | 445336.4.peg.1334 | -
Dephospho Coenzyme A Kinase | ATP + Dephospho-CoA -> ADP + CoA + H+ | cytosol | 2.7.1.24 | 445336.4.peg.463 | -
(R)-4-Phosphopantothenate:L-Cysteine Ligase Ec:6.3.2.5 | D-4-Phosphopantothenate + CTP + L-cysteine -> N-((R)-4-Phosphopantothenoyl)-L-cysteine + CMP + H+ + Diphosphate | cytosol | - | g.1519.peg.936 | -